AGORA2 Clostridium bolteae 90B7: Exchange/demand reaction
Organism: Clostridium bolteae 90B7
174 reactions and 140 genes.

- ATP + H2O -> ADP + H+ + phosphate in the cytosol. Demand for ATP, Cytosolic, no gene assigned.
- -> DNA replication in the cytosol. DNA replication, encoded by (WP_002569306.1 or HMPREF1096_RS25465) and (HMPREF1096_RS00400 or HMPREF1096_RS25490 or WP_002569311.1) and HMPREF1096_RS25100 and (WP_002564492.1 or HMPREF1096_RS01075) and (WP_002569881.1 or HMPREF1096_RS28375) and HMPREF1096_RS07910 and unknown gene and HMPREF1096_RS26100 and (HMPREF1096_RS24945 or HMPREF1096_RS02155 or HMPREF1096_RS25040 or WP_002569222.1 or WP_002564704.1) and unknown genes and (HMPREF1096_RS08470 or HMPREF1096_RS10780) and HMPREF1096_RS25470 and (HMPREF1096_RS15745 or WP_002565389.1 or WP_002567374.1 or WP_002568383.1 or HMPREF1096_RS20835 or HMPREF1096_RS05575) and unknown gene and HMPREF1096_RS13915 and HMPREF1096_RS01290 and HMPREF1096_RS28370 and (HMPREF1096_RS00110 or HMPREF1096_RS17610) and (WP_002569310.1 or HMPREF1096_RS25485 or WP_002566771.1 or HMPREF1096_RS12690 or HMPREF1096_RS00405) and (HMPREF1096_RS00710 or HMPREF1096_RS12270 or HMPREF1096_RS01715) and HMPREF1096_RS07610 and (HMPREF1096_RS08155 or HMPREF1096_RS15700 or HMPREF1096_RS01940).
- -> Protein biosynthesis in the cytosol. Protein biosynthesis, encoded by HMPREF1096_RS20685 and HMPREF1096_RS25455 and HMPREF1096_RS26080 and HMPREF1096_RS20830 and HMPREF1096_RS11365 and HMPREF1096_RS16435 and (HMPREF1096_RS06125 or HMPREF1096_RS21330) and HMPREF1096_RS11325 and HMPREF1096_RS09980 and HMPREF1096_RS11345 and HMPREF1096_RS11340 and HMPREF1096_RS11250 and (WP_002566395.1 or HMPREF1096_RS10750) and HMPREF1096_RS11400 and HMPREF1096_RS01210 and HMPREF1096_RS05120 and HMPREF1096_RS11265 and HMPREF1096_RS11370 and HMPREF1096_RS12030 and HMPREF1096_RS11330 and HMPREF1096_RS11205 and HMPREF1096_RS11390 and HMPREF1096_RS12020 and HMPREF1096_RS11350 and (HMPREF1096_RS27665 or HMPREF1096_RS03580) and unknown gene and HMPREF1096_RS25595 and HMPREF1096_RS14475 and HMPREF1096_RS16955 and HMPREF1096_RS12025 and HMPREF1096_RS01920 and HMPREF1096_RS20065 and HMPREF1096_RS02200 and HMPREF1096_RS11360 and HMPREF1096_RS20840 and HMPREF1096_RS12000 and HMPREF1096_RS11315 and HMPREF1096_RS10380 and HMPREF1096_RS01690 and HMPREF1096_RS17565 and HMPREF1096_RS11320 and HMPREF1096_RS15620 and unknown gene and HMPREF1096_RS07400 and HMPREF1096_RS04715 and HMPREF1096_RS16945 and HMPREF1096_RS11355 and HMPREF1096_RS01065 and unknown gene and HMPREF1096_RS16440 and HMPREF1096_RS11305 and HMPREF1096_RS11310 and HMPREF1096_RS21320 and HMPREF1096_RS11395 and HMPREF1096_RS11380 and HMPREF1096_RS00200 and (WP_002564533.1 or HMPREF1096_RS01280) and HMPREF1096_RS02205 and (HMPREF1096_RS21335 or HMPREF1096_RS23955) and HMPREF1096_RS11375 and HMPREF1096_RS11300 and HMPREF1096_RS25580 and HMPREF1096_RS11260 and HMPREF1096_RS11210 and HMPREF1096_RS11335 and unknown gene and HMPREF1096_RS23960 and HMPREF1096_RS11270 and HMPREF1096_RS16660 and HMPREF1096_RS16330 and HMPREF1096_RS21325 and HMPREF1096_RS16500 and HMPREF1096_RS11385 and HMPREF1096_RS10680 and HMPREF1096_RS04720 and HMPREF1096_RS02440 and HMPREF1096_RS20060.
- -> RNA transcription in the cytosol. RNA transcription, encoded by unknown gene and HMPREF1096_RS20080 and HMPREF1096_RS20085 and (WP_002569303.1 or HMPREF1096_RS25450) and HMPREF1096_RS11255 and HMPREF1096_RS22020 and unknown gene and HMPREF1096_RS16320 and HMPREF1096_RS25640 and (HMPREF1096_RS00115 or WP_002565294.1 or WP_002564307.1) and (HMPREF1096_RS07155 or HMPREF1096_RS02525 or HMPREF1096_RS02150 or WP_002564703.1 or HMPREF1096_RS15180 or HMPREF1096_RS02565) and unknown gene and (HMPREF1096_RS01825 or HMPREF1096_RS09320).
Boundary reactions, cytosol, leaves the system: 4-Hydroxy-benzyl alcohol; 5-deoxyribose; 5-Methylthio-D-ribose; Hydroquinone; teichuronic acid (GlcA + GalNac, 45 repeating unit).
Boundary reactions, cytosol, both ways: 4,5-dihydroxy-2,3-pentanedione; Produced biomass; Peptidoglycan polymer (n-1 subunits).
Boundary reactions, extracellular space, both ways: meso-2,6-Diaminoheptanedioate; 2-Dehydro-3-deoxy-D-gluconate; 2-Hydroxyphenylacetate; 4-Aminobenzoate; 7-Aminoclonazepam; chenodeoxycholate; L-cysteate(1-); Acetate; Acetaldehyde; N-acetyl-D-glucosamine; Adenine; Adenosylcobalamin; L-alanine; L-alanyl-L-aspartate; L-alanyl-L-glutamine; L-alanyl-L-glutamate; L-alanylglycine; L-alanyl-L-histidine; L-alanyl-L-leucine; L-alanyl-L-threonine; Allantoin; 7-Amino Nitrozepam; L-arabinose; Arbutin; L-arginine; Arsenobetaine; L-asparagine; L-aspartate; (R)-3-hydroxybutyrate; Biotin; butanesulfonate; calcium(2+); Cob(I)alamin; Cob(II)alamin; Cadmium; cellobiose; L-cysteinylglycine; Chloramphenicol; Cholate; Citrate; Chloride; Carbon dioxide; Co2+; chromate; cytosine; Cu2+; L-cysteine; Clonazepam; deoxycholic acid; Dextrin; Gemcitabine; 2,2-Difluorodeoxyuridine; glycochenodeoxycholate; 2-deoxy-D-ribose; ethanesulfonate; Ethanol; Fe2+; Fe3+; Folate; Formate; D-Fructose; Fumarate; D-Galactose; galactitol; D-Glucosamine; glycocholate; D-glucose; L-glutamine; L-glutamate; Glycine; Glycyl-L-asparagine; Glycyl-L-aspartate; glycine betaine; Glycerol; Glycerol 3-phosphate; Gly-Cys; Glycyl-L-glutamine; Glycyl-L-glutamate; Glycylleucine; Glycyl-L-methionine; Glycylphenylalanine; Glycylproline; Glycyl-L-tyrosine; Guanine; proton; Water; hexanesulfonate; Hg2+; L-histidine; Hypoxanthine; L-isoleucine; Isethionic acid; potassium; L-lactate; Lactulose; Lactose; L-leucine; L-lysine; Maltose; Maltohexaose; maltotriose; D-Mannose; D-Methionine; L-methionine; L-methionyl-L-alanine; L-methionine-R-sulfoxide; L-Methionine Sulfoxide; magnesium; Mn2+; D-Mannitol; 3-(n-Morpholino)Propanesulfonic Acid; Menaquinone 7; Menaquinone 8; methanesulfonate; Sodium; Nicotinate; Nitrosochloramphenicol; Ammonium; NMN; Nitrite; Nitrate; Nitrazepam, Benzalin, Neozepam; O2; octadecanoate (n-C18:0); Ornithine; Lead; L-phenylalanine; Protoheme; hydrogenphosphate; (R)-Pantothenate; Diphosphate; L-proline; Putrescine; Pyridoxamine; Pyridoxine; Raffinose; D-ribose; Riboflavin; L-Rhamnose; Salicin; D-glucitol; L-serine; sulfate; Spermidine; Succinate; Sucrose; sulfoacetate; Taurine; taurocholate; taurochenodeoxycholate.
Boundary reactions, extracellular space, both ways: Taurodeoxycholic acid; Thiamin; L-threonine; Trehalose; L-tryptophan; L-tyrosine; uracil; Urea; L-valine; Xanthine; aldehydo-D-xylose; Zinc.

Genes: WP_002569306.1, HMPREF1096_RS25465, HMPREF1096_RS00400, HMPREF1096_RS25490, WP_002569311.1, HMPREF1096_RS25100, WP_002564492.1, HMPREF1096_RS01075, WP_002569881.1, HMPREF1096_RS28375, HMPREF1096_RS07910, HMPREF1096_RS26100, HMPREF1096_RS24945, HMPREF1096_RS02155, HMPREF1096_RS25040, WP_002569222.1, WP_002564704.1, HMPREF1096_RS08470, HMPREF1096_RS10780, HMPREF1096_RS25470, HMPREF1096_RS15745, WP_002565389.1, WP_002567374.1, WP_002568383.1, HMPREF1096_RS20835, HMPREF1096_RS05575, HMPREF1096_RS13915, HMPREF1096_RS01290, HMPREF1096_RS28370, HMPREF1096_RS00110, HMPREF1096_RS17610, WP_002569310.1, HMPREF1096_RS25485, WP_002566771.1, HMPREF1096_RS12690, HMPREF1096_RS00405, HMPREF1096_RS00710, HMPREF1096_RS12270, HMPREF1096_RS01715, HMPREF1096_RS07610, HMPREF1096_RS08155, HMPREF1096_RS15700, HMPREF1096_RS01940, HMPREF1096_RS20685, HMPREF1096_RS25455, HMPREF1096_RS26080, HMPREF1096_RS20830, HMPREF1096_RS11365, HMPREF1096_RS16435, HMPREF1096_RS06125, HMPREF1096_RS21330, HMPREF1096_RS11325, HMPREF1096_RS09980, HMPREF1096_RS11345, HMPREF1096_RS11340, HMPREF1096_RS11250, WP_002566395.1, HMPREF1096_RS10750, HMPREF1096_RS11400, HMPREF1096_RS01210, HMPREF1096_RS05120, HMPREF1096_RS11265, HMPREF1096_RS11370, HMPREF1096_RS12030, HMPREF1096_RS11330, HMPREF1096_RS11205, HMPREF1096_RS11390, HMPREF1096_RS12020, HMPREF1096_RS11350, HMPREF1096_RS27665, HMPREF1096_RS03580, HMPREF1096_RS25595, HMPREF1096_RS14475, HMPREF1096_RS16955, HMPREF1096_RS12025, HMPREF1096_RS01920, HMPREF1096_RS20065, HMPREF1096_RS02200, HMPREF1096_RS11360, HMPREF1096_RS20840, HMPREF1096_RS12000, HMPREF1096_RS11315, HMPREF1096_RS10380, HMPREF1096_RS01690, HMPREF1096_RS17565, HMPREF1096_RS11320, HMPREF1096_RS15620, HMPREF1096_RS07400, HMPREF1096_RS04715, HMPREF1096_RS16945, HMPREF1096_RS11355, HMPREF1096_RS01065, HMPREF1096_RS16440, HMPREF1096_RS11305, HMPREF1096_RS11310, HMPREF1096_RS21320, HMPREF1096_RS11395, HMPREF1096_RS11380, HMPREF1096_RS00200, WP_002564533.1, HMPREF1096_RS01280, HMPREF1096_RS02205, HMPREF1096_RS21335, HMPREF1096_RS23955, HMPREF1096_RS11375, HMPREF1096_RS11300, HMPREF1096_RS25580, HMPREF1096_RS11260, HMPREF1096_RS11210, HMPREF1096_RS11335, HMPREF1096_RS23960, HMPREF1096_RS11270, HMPREF1096_RS16660, HMPREF1096_RS16330, HMPREF1096_RS21325, HMPREF1096_RS16500, HMPREF1096_RS11385, HMPREF1096_RS10680, HMPREF1096_RS04720, HMPREF1096_RS02440, HMPREF1096_RS20060, HMPREF1096_RS20080, HMPREF1096_RS20085, WP_002569303.1, HMPREF1096_RS25450, HMPREF1096_RS11255, HMPREF1096_RS22020, HMPREF1096_RS16320, HMPREF1096_RS25640, HMPREF1096_RS00115, WP_002565294.1, WP_002564307.1, HMPREF1096_RS07155, HMPREF1096_RS02525, HMPREF1096_RS02150, WP_002564703.1, HMPREF1096_RS15180, HMPREF1096_RS02565, HMPREF1096_RS01825, HMPREF1096_RS09320